One subsystem of Bifidobacterium longum DJO10A (maitevs/proyecto_redes), a genome-scale metabolic model of Bifidobacterium longum DJO10A: 108 reactions and 8 genes.
The model file names no subsystems; reactions are grouped by the subsystem or pathway that their identifiers have in BiGG, VMH, KEGG or MetaCyc, so a group may be only a fragment of its pathway.

1. Lysophospholipase L1 (2-acylglycerophosphotidate, n-C12:0)
   1-Dodecanoyl-Glycero-3-Phosphate + H2O => Laurate + Glycerol 3-phosphate + H+  (cytosol)
   Genes: 6666666_58915_peg_1422

2. Glycerol-3-phosphate acyltransferase (C18:0), EC 2.3.1.15
   Glycerol 3-phosphate + Octadecanoyl-ACP (n-C18:0ACP) => 1-octadecanoyl-sn-glycerol 3-phosphate + Acyl carrier protein  (cytosol)

3. 2-methylbutanoyl-CoA[acyl-carrier-protein] transferase
   (R)2-methylbutyrylCoA + Acyl carrier protein <=> 2-methylbutanoyl-ACP,2-methylbutyryl-ACP + CoA  (cytosol)

4. 14-methyl-hexa-decanoyl-ACP[acyl-carrier-protein] transferase
   14-methyl-hexa-decanoyl-ACP + CoA <=> Acyl carrier protein + Fa12coa,Anteiso-C17:0 CoA Anteisoheptadecanoyl-CoA  (cytosol)

5. 15-methyl-hexa-decanoyl-ACP[acyl-carrier-protein] transferase
   15-methyl-hexa-decanoyl-ACP + CoA <=> Acyl carrier protein + Fa11coa, Iso-C17:0 CoA Isoheptadecanoyl-CoA  (cytosol)

6. 3-methylbutanoyl-CoA[acyl-carrier-protein] transferase
   Acyl carrier protein + Isovaleryl-CoA <=> 3-methylbutanoyl-ACP,isovaleryl-ACP + CoA  (cytosol)

7. Stearyl-ACP[acyl-carrier-protein] transferase
   CoA + Octadecanoyl-ACP (n-C18:0ACP) <=> Acyl carrier protein + Stearoyl-CoA (n-C18:0CoA)  (cytosol)

8. Stearoyl-1-acylglycerol-3-phosphate O-acyltransferase
   1-octadecanoyl-sn-glycerol 3-phosphate + Stearoyl-CoA (n-C18:0CoA) => CoA + 1,2-dioctadecanoyl-sn-glycerol 3-phosphate  (cytosol)
   Genes: 6666666_58915_peg_1152 or 6666666_58915_peg_321

9. CDP-diacylglycerol synthetase (n-C18:0), EC 2.7.7.41
   CTP + H+ + 1,2-dioctadecanoyl-sn-glycerol 3-phosphate => CDP-1,2-dioctadecanoylglycerol + Diphosphate  (cytosol)
   Genes: 6666666_58915_peg_435

10. Phosphatidylglycerol synthase (n-C18:0), EC 2.7.8.5
   CDP-1,2-dioctadecanoylglycerol + Glycerol 3-phosphate => CMP + H+ + Phosphatidylglycerophosphate (dioctadecanoyl, n-C18:0)  (cytosol)
   Genes: 6666666_58915_peg_502 or 6666666_58915_peg_308

11. Phosphatidylglycerol phosphate phosphatase (n-C18:0), EC 3.1.3.27
   H2O + Phosphatidylglycerophosphate (dioctadecanoyl, n-C18:0) => Phosphatidylglycerol (dioctadecanoyl, n-C18:0) + phosphate  (cytosol)

12. Stearoyl-cardiolipin synthase
   2 Phosphatidylglycerol (dioctadecanoyl, n-C18:0) <=> Cardiolipin (tetraoctadecanoyl, n-C18:0) + Glycerol  (cytosol)

13. Anteisoheptadecanoyl-cardiolipin synthase
   2 Phosphatidylglycerol (14-methyl-hexadecanoyl, anteiso-C17) <=> Cardiolipin (14-methyl-hexadecanoyl, anteiso-C17) + Glycerol  (cytosol)

14. Isoheptadecanoyl-cardiolipin synthase
   2 Phosphatidylglycerol (15-methyl-hexadecanoyl, iso-C17) <=> Cardiolipin (15-methyl-hexadecanoyl, iso-C17) + Glycerol  (cytosol)

15. Phosphatidylserine syntase (n-C18:0), EC 2.7.8.8
   CDP-1,2-dioctadecanoylglycerol + L-serine => CMP + H+ + Phosphatidylserine (dioctadecanoyl, n-C18:0)  (cytosol)

16. Phosphatidylserine decarboxylase (n-C18:0), EC 4.1.1.65
   H+ + Phosphatidylserine (dioctadecanoyl, n-C18:0) => CO2 + Phosphatidylethanolamine (dioctadecanoyl, n-C18:0)  (cytosol)

17. Isoheptadecanoyl-1-acylglycerol-3-phosphate O-acyltransferase
   1-isoheptadecanoyl-sn-glycerol 3-phosphate (15-methyl-hexadecanoyl, iso-C17) + Fa11coa, Iso-C17:0 CoA Isoheptadecanoyl-CoA => CoA + 1,2-diisoheptadecanoyl-sn-glycerol 3-phosphate (15-methyl-hexadecanoyl, iso-C17)  (cytosol)
   Genes: 6666666_58915_peg_1152 or 6666666_58915_peg_321

18. Isoheptadecanoyl-phosphatidate cytidylyltransferase
   CTP + H+ + 1,2-diisoheptadecanoyl-sn-glycerol 3-phosphate (15-methyl-hexadecanoyl, iso-C17) => CDP-1,2-diisoheptadecanoylglycerol (15-methyl-hexadecanoyl, iso-C17) + Diphosphate  (cytosol)
   Genes: 6666666_58915_peg_435

19. Isoheptadecanoyl-CDPdiacylglycerolsn-glycerol-3-phosphate 3-phosphatidyltransferase
   CDP-1,2-diisoheptadecanoylglycerol (15-methyl-hexadecanoyl, iso-C17) + Glycerol 3-phosphate => CMP + H+ + Phosphatidylglycerophosphate (15-methyl-hexadecanoyl, iso-C17)  (cytosol)
   Genes: 6666666_58915_peg_502 or 6666666_58915_peg_308

20. Isoheptadecanoyl-Phosphatidylglycerophosphate phosphohydrolase
   H2O + Phosphatidylglycerophosphate (15-methyl-hexadecanoyl, iso-C17) => Phosphatidylglycerol (15-methyl-hexadecanoyl, iso-C17) + phosphate  (cytosol)

21. Isoheptadecanoyl-CDPdiacylglycerol-serine O-phosphatidyltransferase
   CDP-1,2-diisoheptadecanoylglycerol (15-methyl-hexadecanoyl, iso-C17) + L-serine => CMP + H+ + Phosphatidylserine (15-methyl-hexadecanoyl, iso-C17)  (cytosol)

22. Isoheptadecanoyl-phosphatidylserine decarboxylase
   H+ + Phosphatidylserine (15-methyl-hexadecanoyl, iso-C17) => CO2 + Phosphatidylethanolamine (15-methyl-hexadecanoyl, iso-C17)  (cytosol)

23. Isoheptadecanoyl-glycerol-3-phosphate O-acyltransferase
   Glycerol 3-phosphate + Fa11coa, Iso-C17:0 CoA Isoheptadecanoyl-CoA => 1-isoheptadecanoyl-sn-glycerol 3-phosphate (15-methyl-hexadecanoyl, iso-C17) + CoA  (cytosol)

24. Anteisoheptadecanoyl-1-acylglycerol-3-phosphate O-acyltransferase
   1-anteisoheptadecanoyl-sn-glycerol 3-phosphate (14-methyl-hexadecanoyl, anteiso-C17) + Fa12coa,Anteiso-C17:0 CoA Anteisoheptadecanoyl-CoA => CoA + 1,2-dianteisoheptadecanoyl-sn-glycerol 3-phosphate (14-methyl-hexadecanoyl, anteiso-C17)  (cytosol)
   Genes: 6666666_58915_peg_1152 or 6666666_58915_peg_321

25. Anteisoheptadecanoyl-phosphatidate cytidylyltransferase
   CTP + H+ + 1,2-dianteisoheptadecanoyl-sn-glycerol 3-phosphate (14-methyl-hexadecanoyl, anteiso-C17) => CDP-1,2-dianteisoheptadecanoylglycerol (14-methyl-hexadecanoyl, anteiso-C17) + Diphosphate  (cytosol)
   Genes: 6666666_58915_peg_435

26. Anteisoheptadecanoyl-CDPdiacylglycerolsn-glycerol-3-phosphate 3-phosphatidyltransferase
   CDP-1,2-dianteisoheptadecanoylglycerol (14-methyl-hexadecanoyl, anteiso-C17) + Glycerol 3-phosphate => CMP + H+ + Phosphatidylglycerophosphate (14-methyl-hexadecanoyl, anteiso-C17)  (cytosol)
   Genes: 6666666_58915_peg_502 or 6666666_58915_peg_308

27. Anteisoheptadecanoyl-Phosphatidylglycerophosphate phosphohydrolase
   H2O + Phosphatidylglycerophosphate (14-methyl-hexadecanoyl, anteiso-C17) => Phosphatidylglycerol (14-methyl-hexadecanoyl, anteiso-C17) + phosphate  (cytosol)

28. Anteisoheptadecanoyl-CDPdiacylglycerol-serine O-phosphatidyltransferase
   CDP-1,2-dianteisoheptadecanoylglycerol (14-methyl-hexadecanoyl, anteiso-C17) + L-serine => CMP + H+ + Phosphatidylserine (14-methyl-hexadecanoyl, anteiso-C17)  (cytosol)

29. Anteisoheptadecanoyl-phosphatidylserine decarboxylase
   H+ + Phosphatidylserine (14-methyl-hexadecanoyl, anteiso-C17) => CO2 + Phosphatidylethanolamine (14-methyl-hexadecanoyl, anteiso-C17)  (cytosol)

30. Anteisoheptadecanoyl-glycerol-3-phosphate O-acyltransferase
   Fa12coa,Anteiso-C17:0 CoA Anteisoheptadecanoyl-CoA + Glycerol 3-phosphate => 1-anteisoheptadecanoyl-sn-glycerol 3-phosphate (14-methyl-hexadecanoyl, anteiso-C17) + CoA  (cytosol)

31. Lysophospholipase L1 (2-acylglycerophosphotidate, n-C18:0)
   1-octadecanoyl-sn-glycerol 3-phosphate + H2O => Glycerol 3-phosphate + H+ + Octadecanoate (n-C18:0)  (cytosol)
   Genes: 6666666_58915_peg_1422

32. Glycerol-3-Phosphate Dehydrogenase (NAD), EC 1.1.1.8, 1.1.1.94
   Glycerol 3-phosphate + NAD+ <=> Dihydroxyacetone phosphate + H+ + NADH  (cytosol)
   Genes: 6666666_58915_peg_1151

33. Phosphatidylglycerol synthase (n-C12:0), EC 2.7.8.5
   CDP-1,2-didodecanoylglycerol + Glycerol 3-phosphate => CMP + H+ + Phosphatidylglycerophosphate (didodecanoyl, n-C12:0)  (cytosol)
   Genes: 6666666_58915_peg_502 or 6666666_58915_peg_308

34. Phosphatidylglycerol synthase (n-C14:0)
   CDP-1,2-ditetradecanoylglycerol + Glycerol 3-phosphate => CMP + H+ + Phosphatidylglycerophosphate (ditetradecanoyl, n-C14:0)  (cytosol)
   Genes: 6666666_58915_peg_502 or 6666666_58915_peg_308

35. Phosphatidylglycerol synthase (n-C14:1)
   CDP-1,2-ditetradec-7-enoylglycerol + Glycerol 3-phosphate => CMP + H+ + Phosphatidylglycerophosphate (ditetradec-7-enoyl, n-C14:1)  (cytosol)
   Genes: 6666666_58915_peg_502 or 6666666_58915_peg_308

36. Phosphatidylglycerol synthase (n-C16:0), EC 2.7.8.5
   CDP-1,2-dihexadecanoylglycerol + Glycerol 3-phosphate => CMP + H+ + Phosphatidylglycerophosphate (dihexadecanoyl, n-C16:0)  (cytosol)
   Genes: 6666666_58915_peg_502 or 6666666_58915_peg_308

37. Phosphatidylglycerol synthase (n-C16:1), EC 2.7.8.5
   CDP-1,2-dihexadec-9-enoylglycerol + Glycerol 3-phosphate => CMP + H+ + Phosphatidylglycerophosphate (dihexadec-9-enoyl, n-C16:1)  (cytosol)
   Genes: 6666666_58915_peg_502 or 6666666_58915_peg_308

38. Phosphatidylglycerol synthase (n-C18:1), EC 2.7.8.5
   CDP-1,2-dioctadec-11-enoylglycerol + Glycerol 3-phosphate => CMP + H+ + Phosphatidylglycerophosphate (dioctadec-11-enoyl, n-C18:1)  (cytosol)
   Genes: 6666666_58915_peg_502 or 6666666_58915_peg_308

39. Anteisopentadecanoyl-CDPdiacylglycerolsn-glycerol-3-phosphate 3-phosphatidyltransferase
   CDP-1,2-dianteisopentadecanoylglycerol (12-methyl-tetradecanoyl, anteiso-C15) + Glycerol 3-phosphate => CMP + H+ + Phosphatidylglycerophosphate (12-methyl-tetradecanoyl, anteiso-C15)  (cytosol)
   Genes: 6666666_58915_peg_502 or 6666666_58915_peg_308

40. Isotetradecanoyl-CDPdiacylglycerolsn-glycerol-3-phosphate 3-phosphatidyltransferase
   CDP-1,2-diisotetradecanoylglycerol (12-methyl-tridecanoyl, iso-C14) + Glycerol 3-phosphate => CMP + H+ + Phosphatidylglycerophosphate (12-methyltridecanoyl, iso-C14)  (cytosol)
   Genes: 6666666_58915_peg_502 or 6666666_58915_peg_308

41. Isopentadecanoyl-CDPdiacylglycerolsn-glycerol-3-phosphate 3-phosphatidyltransferase
   CDP-1,2-diisopentadecanoylglycerol (13-methyl-tetradecanoyl, iso-C15) + Glycerol 3-phosphate => CMP + H+ + Phosphatidylglycerophosphate (13-methyltetradecanoyl, iso-C15)  (cytosol)
   Genes: 6666666_58915_peg_502 or 6666666_58915_peg_308

42. Isohexadecanoyl-CDPdiacylglycerolsn-glycerol-3-phosphate 3-phosphatidyltransferase
   CDP-1,2-diisohexadecanoylglycerol (14-methyl-pentadecanoyl, iso-C16) + Glycerol 3-phosphate => CMP + H+ + Phosphatidylglycerophosphate (14-methylpentadecanoyl, iso-C16)  (cytosol)
   Genes: 6666666_58915_peg_502 or 6666666_58915_peg_308

43. 1-octadecanoyl-sn-glycerol 3-phosphate O-acyltransferase (n-C18:0), EC 2.3.1.51
   1-octadecanoyl-sn-glycerol 3-phosphate + Octadecanoyl-ACP (n-C18:0ACP) => Acyl carrier protein + 1,2-dioctadecanoyl-sn-glycerol 3-phosphate  (cytosol)
   Genes: 6666666_58915_peg_1152 or 6666666_58915_peg_321

44. Lysophospholipase L1 (2-acylglycerophosphotidate, n-C14:0)
   1-tetradecanoyl-sn-glycerol 3-phosphate + H2O => Glycerol 3-phosphate + H+ + Tetradecanoate (n-C14:0)  (cytosol)
   Genes: 6666666_58915_peg_1422

45. Lysophospholipase L1 (2-acylglycerophosphotidate, n-C14:1)
   1-Acylglycerol-3P-7-Tetrade + H2O => Glycerol 3-phosphate + H+ + 9E-Tetradecenoic Acid (N-C14:1)  (cytosol)
   Genes: 6666666_58915_peg_1422

46. Lysophospholipase L1 (2-acylglycerophosphotidate, n-C16:0)
   1-hexadecanoyl-sn-glycerol 3-phosphate + H2O => Glycerol 3-phosphate + H+ + Hexadecanoate (n-C16:0)  (cytosol)
   Genes: 6666666_58915_peg_1422

47. Lysophospholipase L1 (2-acylglycerophosphotidate, n-C16:1)
   1-(9Z-Hexadecenoyl)-Glycero-3-Phosphate + H2O => Glycerol 3-phosphate + H+ + Hexadecenoate (n-C16:1)  (cytosol)
   Genes: 6666666_58915_peg_1422

48. Lysophospholipase L1 (2-acylglycerophosphotidate, n-C18:1)
   1-octadec-11-enoyl-sn-glycerol 3-phosphate + H2O => Glycerol 3-phosphate + H+ + Octadecenoate (N-C18:1)  (cytosol)
   Genes: 6666666_58915_peg_1422

49. Lysophospholipase L1 (2-acylglycerophosphoethanolamine, n-C12:0)
   1-Didecanoylglycerophosphoethanolamine (C12:0 Pe) + H2O => Laurate + Sn-Glycero-3-phosphoethanolamine + H+  (cytosol)
   Genes: 6666666_58915_peg_1422

50. Glycerophosphodiester phosphodiesterase (Glycerophosphoethanolamine), EC 3.1.4.2, 3.1.4.46
   Sn-Glycero-3-phosphoethanolamine + H2O => Ethanolamine + Glycerol 3-phosphate + H+  (cytosol)
   Genes: 6666666_58915_peg_1640

51. Lysophospholipase L1 (2-acylglycerophosphoethanolamine, n-C14:0)
   1-Myristoylglycerophosphoethanolamine (C14:0 Pe) + H2O => Sn-Glycero-3-phosphoethanolamine + H+ + Tetradecanoate (n-C14:0)  (cytosol)
   Genes: 6666666_58915_peg_1422

52. Lysophospholipase L1 (2-acylglycerophosphoethanolamine, n-C14:1)
   1-Acyl-sn-glycero-3-phosphoethanolamine (n-C14:1) + H2O => Sn-Glycero-3-phosphoethanolamine + H+ + 9E-Tetradecenoic Acid (N-C14:1)  (cytosol)
   Genes: 6666666_58915_peg_1422

53. Lysophospholipase L1 (2-acylglycerophosphoethanolamine, n-C16:0)
   1-Hexadecanoyl-sn-glycero-3-phosphoethanolamine + H2O => Sn-Glycero-3-phosphoethanolamine + H+ + Hexadecanoate (n-C16:0)  (cytosol)
   Genes: 6666666_58915_peg_1422

54. Lysophospholipase L1 (2-acylglycerophosphoethanolamine, n-C16:1)
   1-Hexadecenoylglycerophosphoethanolamine (C16:1 Pe, Delta 9) + H2O => Sn-Glycero-3-phosphoethanolamine + H+ + Hexadecenoate (n-C16:1)  (cytosol)
   Genes: 6666666_58915_peg_1422

55. Lysophospholipase L1 (2-acylglycerophosphoethanolamine, n-C18:0)
   1-Ocatdecanoyl-sn-glycero-3-phosphoethanolamine + H2O => Sn-Glycero-3-phosphoethanolamine + H+ + Octadecanoate (n-C18:0)  (cytosol)
   Genes: 6666666_58915_peg_1422

56. Lysophospholipase L1 (2-acylglycerophosphoethanolamine, n-C18:1)
   1-Oleoylglycerophosphoethanolamine (Delta 9) + H2O => Sn-Glycero-3-phosphoethanolamine + H+ + Octadecenoate (N-C18:1)  (cytosol)
   Genes: 6666666_58915_peg_1422

57. Lysophospholipase L1 (2-acylglycerophosphoglycerol, n-C12:0)
   1-Acyl-sn-glycero-3-phosphoglycerol (n-C12:0) + H2O => Laurate + Glycerophosphoglycerol + H+  (cytosol)
   Genes: 6666666_58915_peg_1422

58. Glycerophosphodiester phosphodiesterase (Glycerophosphoglycerol), EC 3.1.4.46
   Glycerophosphoglycerol + H2O => Glycerol + Glycerol 3-phosphate + H+  (cytosol)
   Genes: 6666666_58915_peg_1640

59. Lysophospholipase L1 (2-acylglycerophosphoglycerol, n-C14:0)
   1-Acyl-sn-glycero-3-phosphoglycerol (n-C14:0) + H2O => Glycerophosphoglycerol + H+ + Tetradecanoate (n-C14:0)  (cytosol)
   Genes: 6666666_58915_peg_1422

60. Lysophospholipase L1 (2-acylglycerophosphoglycerol, n-C14:1)
   1-Acyl-sn-glycero-3-phosphoglycerol (n-C14:1) + H2O => Glycerophosphoglycerol + H+ + 9E-Tetradecenoic Acid (N-C14:1)  (cytosol)
   Genes: 6666666_58915_peg_1422

61. Lysophospholipase L1 (2-acylglycerophosphoglycerol, n-C16:0)
   1-Acyl-sn-glycero-3-phosphoglycerol (n-C16:0) + H2O => Glycerophosphoglycerol + H+ + Hexadecanoate (n-C16:0)  (cytosol)
   Genes: 6666666_58915_peg_1422

62. Lysophospholipase L1 (2-acylglycerophosphoglycerol, n-C16:1)
   1-Acyl-sn-glycero-3-phosphoglycerol (n-C16:1) + H2O => Glycerophosphoglycerol + H+ + Hexadecenoate (n-C16:1)  (cytosol)
   Genes: 6666666_58915_peg_1422

63. Lysophospholipase L1 (2-acylglycerophosphoglycerol, n-C18:0)
   1-Acyl-sn-glycero-3-phosphoglycerol (n-C18:0) + H2O => Glycerophosphoglycerol + H+ + Octadecanoate (n-C18:0)  (cytosol)
   Genes: 6666666_58915_peg_1422

64. Lysophospholipase L1 (2-acylglycerophosphoglycerol, n-C18:1)
   1-Acyl-sn-glycero-3-phosphoglycerol (n-C18:1) + H2O => Glycerophosphoglycerol + H+ + Octadecenoate (N-C18:1)  (cytosol)
   Genes: 6666666_58915_peg_1422

65. Lysophospholipase L2 (2-acylglycerophosphotidate, n-C12:0), EC 3.1.1.5
   H2O + 2-dodecanoyl-sn-glycerol 3-phosphate => H+ + Laurate + Glycerol 3-phosphate  (cytosol)
   Genes: 6666666_58915_peg_1422

66. Lysophospholipase L2 (2-acylglycerophosphotidate, n-C14:0), EC 3.1.1.5
   H2O + 2-tetradecanoyl-sn-glycerol 3-phosphate => H+ + Tetradecanoate (n-C14:0) + Glycerol 3-phosphate  (cytosol)
   Genes: 6666666_58915_peg_1422

67. Lysophospholipase L2 (2-acylglycerophosphotidate, n-C14:1), EC 3.1.1.5
   H2O + 2-tetradec-7-enoyl-sn-glycerol 3-phosphate => H+ + Glycerol 3-phosphate + 7Z-tetradecenoic acid  (cytosol)
   Genes: 6666666_58915_peg_1422

68. Lysophospholipase L2 (2-acylglycerophosphotidate, n-C16:0), EC 3.1.1.5
   H2O + 2-hexadecanoyl-sn-glycerol 3-phosphate => H+ + Hexadecanoate (n-C16:0) + Glycerol 3-phosphate  (cytosol)
   Genes: 6666666_58915_peg_1422

69. Lysophospholipase L2 (2-acylglycerophosphotidate, n-C16:1)
   H2O + 2-hexadec-9-enoyl-sn-glycerol 3-phosphate => H+ + Glycerol 3-phosphate + Hexadecenoate (n-C16:1)  (cytosol)
   Genes: 6666666_58915_peg_1422

70. Lysophospholipase L2 (2-acylglycerophosphotidate, n-C18:0), EC 3.1.1.5
   H2O + 2-octadecanoyl-sn-glycerol 3-phosphate => H+ + Octadecanoate (n-C18:0) + Glycerol 3-phosphate  (cytosol)
   Genes: 6666666_58915_peg_1422

71. Lysophospholipase L2 (2-acylglycerophosphotidate, n-C18:1)
   2-octadec-11-enoyl-sn-glycerol 3-phosphate + H2O => Glycerol 3-phosphate + 2 H+ + Octadecenoate (N-C18:1)  (cytosol)
   Genes: 6666666_58915_peg_1422

72. Lysophospholipase L2 (2-acylglycerophosphoethanolamine, n-C12:0)
   2-Acyl-sn-glycero-3-phosphoethanolamine (n-C12:0) + H2O => Laurate + Sn-Glycero-3-phosphoethanolamine + H+  (cytosol)
   Genes: 6666666_58915_peg_1422

73. Lysophospholipase L2 (2-acylglycerophosphoethanolamine, n-C14:0)
   2-Acyl-sn-glycero-3-phosphoethanolamine (n-C14:0) + H2O => Sn-Glycero-3-phosphoethanolamine + H+ + Tetradecanoate (n-C14:0)  (cytosol)
   Genes: 6666666_58915_peg_1422

74. Lysophospholipase L2 (2-acylglycerophosphoethanolamine, n-C14:1)
   2-Acyl-sn-glycero-3-phosphoethanolamine (n-C14:1) + H2O => Sn-Glycero-3-phosphoethanolamine + H+ + 9E-Tetradecenoic Acid (N-C14:1)  (cytosol)
   Genes: 6666666_58915_peg_1422

75. Lysophospholipase L2 (2-acylglycerophosphoethanolamine, n-C16:0), EC 3.1.1.5
   2-Acyl-sn-glycero-3-phosphoethanolamine (n-C16:0) + H2O => Sn-Glycero-3-phosphoethanolamine + H+ + Hexadecanoate (n-C16:0)  (cytosol)
   Genes: 6666666_58915_peg_1422

76. Lysophospholipase L2 (2-acylglycerophosphoethanolamine, n-C16:1)
   2-Acyl-sn-glycero-3-phosphoethanolamine (n-C16:1) + H2O => Sn-Glycero-3-phosphoethanolamine + H+ + Hexadecenoate (n-C16:1)  (cytosol)
   Genes: 6666666_58915_peg_1422

77. Lysophospholipase L2 (2-acylglycerophosphoethanolamine, n-C18:0), EC 3.1.1.5
   2-Acyl-sn-glycero-3-phosphoethanolamine (n-C18:0) + H2O => Sn-Glycero-3-phosphoethanolamine + H+ + Octadecanoate (n-C18:0)  (cytosol)
   Genes: 6666666_58915_peg_1422

78. Lysophospholipase L2 (2-acylglycerophosphoethanolamine, n-C18:1)
   2-Acyl-sn-glycero-3-phosphoethanolamine (n-C18:1) + H2O => Sn-Glycero-3-phosphoethanolamine + H+ + Octadecenoate (N-C18:1)  (cytosol)
   Genes: 6666666_58915_peg_1422

79. Lysophospholipase L2 (2-acylglycerophosphoglycerol, n-C12:0)
   2-Acyl-sn-glycero-3-phosphoglycerol (n-C12:0) + H2O => Laurate + Glycerophosphoglycerol + H+  (cytosol)
   Genes: 6666666_58915_peg_1422

80. Lysophospholipase L2 (2-acylglycerophosphoglycerol, n-C14:0)
   2-Acyl-sn-glycero-3-phosphoglycerol (n-C14:0) + H2O => Glycerophosphoglycerol + H+ + Tetradecanoate (n-C14:0)  (cytosol)
   Genes: 6666666_58915_peg_1422

81. Lysophospholipase L2 (2-acylglycerophosphoglycerol, n-C14:1)
   2-Acyl-sn-glycero-3-phosphoglycerol (n-C14:1) + H2O => Glycerophosphoglycerol + H+ + 9E-Tetradecenoic Acid (N-C14:1)  (cytosol)
   Genes: 6666666_58915_peg_1422

82. Lysophospholipase L2 (2-acylglycerophosphoglycerol, n-C16:0)
   2-Acyl-sn-glycero-3-phosphoglycerol (n-C16:0) + H2O => Glycerophosphoglycerol + H+ + Hexadecanoate (n-C16:0)  (cytosol)
   Genes: 6666666_58915_peg_1422

83. Lysophospholipase L2 (2-acylglycerophosphoglycerol, n-C16:1)
   2-Acyl-sn-glycero-3-phosphoglycerol (n-C16:1) + H2O => Glycerophosphoglycerol + H+ + Hexadecenoate (n-C16:1)  (cytosol)
   Genes: 6666666_58915_peg_1422

84. Lysophospholipase L2 (2-acylglycerophosphoglycerol, n-C18:0)
   2-Acyl-sn-glycero-3-phosphoglycerol (n-C18:0) + H2O => Glycerophosphoglycerol + H+ + Octadecanoate (n-C18:0)  (cytosol)
   Genes: 6666666_58915_peg_1422

85. Lysophospholipase L2 (2-acylglycerophosphoglycerol, n-C18:1)
   2-Acyl-sn-glycero-3-phosphoglycerol (n-C18:1) + H2O => Glycerophosphoglycerol + H+ + Octadecenoate (N-C18:1)  (cytosol)
   Genes: 6666666_58915_peg_1422

86. Myristoyl-1-acylglycerol-3-phosphate O-acyltransferase
   1-tetradecanoyl-sn-glycerol 3-phosphate + Tetradecanoyl-CoA (n-C14:0CoA) => CoA + 1,2-ditetradecanoyl-sn-glycerol 3-phosphate  (cytosol)
   Genes: 6666666_58915_peg_1152 or 6666666_58915_peg_321

87. CDP-diacylglycerol synthetase (n-C14:0), EC 2.7.7.41
   CTP + H+ + 1,2-ditetradecanoyl-sn-glycerol 3-phosphate => CDP-1,2-ditetradecanoylglycerol + Diphosphate  (cytosol)
   Genes: 6666666_58915_peg_435

88. Palmitoyl-1-acylglycerol-3-phosphate O-acyltransferase
   1-hexadecanoyl-sn-glycerol 3-phosphate + Palmityl-CoA => CoA + Phosphatidate-Bile-Pc-Pool  (cytosol)
   Genes: 6666666_58915_peg_1152 or 6666666_58915_peg_321

89. CDP-diacylglycerol synthetase (n-C16:0), EC 2.7.7.41
   CTP + H+ + Phosphatidate-Bile-Pc-Pool => CDP-1,2-dihexadecanoylglycerol + Diphosphate  (cytosol)
   Genes: 6666666_58915_peg_435

90. Anteisopentadecanoyl-1-acylglycerol-3-phosphate O-acyltransferase
   1-anteisopentadecanoyl-sn-glycerol 3-phosphate (12-methyl-tetradecanoyl, anteiso-C15) + Fa4coa,Anteiso-C15:0 CoA Anteisopentadecanoyl-CoA => CoA + H+ + 1,2-dianteisopentadecanoyl-sn-glycerol 3-phosphate (12-methyl-tetradecanoyl, anteiso-C15)  (cytosol)
   Genes: 6666666_58915_peg_1152 or 6666666_58915_peg_321

91. Anteisopentadecanoyl-phosphatidate cytidylyltransferase
   CTP + H+ + 1,2-dianteisopentadecanoyl-sn-glycerol 3-phosphate (12-methyl-tetradecanoyl, anteiso-C15) => CDP-1,2-dianteisopentadecanoylglycerol (12-methyl-tetradecanoyl, anteiso-C15) + Diphosphate  (cytosol)
   Genes: 6666666_58915_peg_435

92. Isotetradecanoyl-1-acylglycerol-3-phosphate O-acyltransferase
   1-isotetradecanoyl-sn-glycerol 3-phosphate (12-methyl-tridecanoyl, iso-C14) + Fa1coa,Iso-C14:0 CoA Isotetradecanoyl-CoA => CoA + H+ + 1,2-diisotetradecanoyl-sn-glycerol 3-phosphate (12-methyl-tridecanoyl, iso-C14)  (cytosol)
   Genes: 6666666_58915_peg_1152 or 6666666_58915_peg_321

93. Isotetradecanoyl-phosphatidate cytidylyltransferase
   CTP + H+ + 1,2-diisotetradecanoyl-sn-glycerol 3-phosphate (12-methyl-tridecanoyl, iso-C14) => CDP-1,2-diisotetradecanoylglycerol (12-methyl-tridecanoyl, iso-C14) + Diphosphate  (cytosol)
   Genes: 6666666_58915_peg_435

94. Isopentadecanoyl-1-acylglycerol-3-phosphate O-acyltransferase
   1-isopentadecanoyl-sn-glycerol 3-phosphate (13-methyl-tetradecanoyl, iso-C15) + Fa3coa,Iso-C15:0 CoA Isopentadecanoyl-CoA => CoA + H+ + 1,2-diisopentadecanoyl-sn-glycerol 3-phosphate (13-methyl-tetradecanoyl, iso-C15)  (cytosol)
   Genes: 6666666_58915_peg_1152 or 6666666_58915_peg_321

95. Isopentadecanoyl-phosphatidate cytidylyltransferase
   CTP + H+ + 1,2-diisopentadecanoyl-sn-glycerol 3-phosphate (13-methyl-tetradecanoyl, iso-C15) => CDP-1,2-diisopentadecanoylglycerol (13-methyl-tetradecanoyl, iso-C15) + Diphosphate  (cytosol)
   Genes: 6666666_58915_peg_435

96. Isohexadecanoyl-1-acylglycerol-3-phosphate O-acyltransferase
   1-isohexadecanoyl-sn-glycerol 3-phosphate (14-methyl-pentadecanoyl, iso-C16) + Fa6coa,Iso-C16:0 CoA Isohexadecanoyl-CoA => CoA + H+ + 1,2-diisohexadecanoyl-sn-glycerol 3-phosphate (14-methyl-pentadecanoyl, iso-C16)  (cytosol)
   Genes: 6666666_58915_peg_1152 or 6666666_58915_peg_321

97. Isohexadecanoyl-phosphatidate cytidylyltransferase
   CTP + H+ + 1,2-diisohexadecanoyl-sn-glycerol 3-phosphate (14-methyl-pentadecanoyl, iso-C16) => CDP-1,2-diisohexadecanoylglycerol (14-methyl-pentadecanoyl, iso-C16) + Diphosphate  (cytosol)
   Genes: 6666666_58915_peg_435

98. 1-tetradecanoyl-sn-glycerol 3-phosphate O-acyltransferase (n-C12:0), EC 2.3.1.51
   1-Dodecanoyl-Glycero-3-Phosphate + Dodecanoyl-ACP (n-C12:0ACP) => Acyl carrier protein + 1,2-didodecanoyl-sn-glycerol 3-phosphate  (cytosol)
   Genes: 6666666_58915_peg_1152 or 6666666_58915_peg_321

99. CDP-diacylglycerol synthetase (n-C12:0), EC 2.7.7.41
   CTP + H+ + 1,2-didodecanoyl-sn-glycerol 3-phosphate => CDP-1,2-didodecanoylglycerol + Diphosphate  (cytosol)
   Genes: 6666666_58915_peg_435

100. 1-tetradecanoyl-sn-glycerol 3-phosphate O-acyltransferase (n-C14:0), EC 2.3.1.51
   1-tetradecanoyl-sn-glycerol 3-phosphate + Myristoyl-ACP (n-C14:0ACP) => Acyl carrier protein + 1,2-ditetradecanoyl-sn-glycerol 3-phosphate  (cytosol)
   Genes: 6666666_58915_peg_1152 or 6666666_58915_peg_321

101. 1-tetradec-7-enoyl-sn-glycerol 3-phosphate O-acyltransferase (n-C14:1), EC 2.3.1.51
   1-Acylglycerol-3P-7-Tetrade + Myristelaidyl-ACP => Acyl carrier protein + 1,2-ditetradec-7-enoyl-sn-glycerol 3-phosphate  (cytosol)
   Genes: 6666666_58915_peg_1152 or 6666666_58915_peg_321

102. CDP-diacylglycerol synthetase (n-C14:1), EC 2.7.7.41
   CTP + H+ + 1,2-ditetradec-7-enoyl-sn-glycerol 3-phosphate => CDP-1,2-ditetradec-7-enoylglycerol + Diphosphate  (cytosol)
   Genes: 6666666_58915_peg_435

103. 1-hexadecanoyl-sn-glycerol 3-phosphate O-acyltransferase (n-C16:0), EC 2.3.1.51
   1-hexadecanoyl-sn-glycerol 3-phosphate + Palmitoyl-ACP (n-C16:0ACP) => Acyl carrier protein + Phosphatidate-Bile-Pc-Pool  (cytosol)
   Genes: 6666666_58915_peg_1152 or 6666666_58915_peg_321

104. 1-hexadec-7-enoyl-sn-glycerol 3-phosphate O-acyltransferase (n-C16:1), EC 2.3.1.51
   1-(9Z-Hexadecenoyl)-Glycero-3-Phosphate + Cis-hexadec-9-enoyl-[acyl-carrier protein] (n-C16:1) => Acyl carrier protein + 1,2-dihexadec-9-enoyl-sn-glycerol 3-phosphate  (cytosol)
   Genes: 6666666_58915_peg_1152 or 6666666_58915_peg_321

105. CDP-diacylglycerol synthetase (n-C16:1), EC 2.7.7.41
   CTP + H+ + 1,2-dihexadec-9-enoyl-sn-glycerol 3-phosphate => CDP-1,2-dihexadec-9-enoylglycerol + Diphosphate  (cytosol)
   Genes: 6666666_58915_peg_435

106. 1-octadec-7-enoyl-sn-glycerol 3-phosphate O-acyltransferase (n-C18:1), EC 2.3.1.51
   1-octadec-11-enoyl-sn-glycerol 3-phosphate + Cis-octadec-11-enoyl-[acyl-carrier protein] (n-C18:1) => Acyl carrier protein + 1,2-dioctadec-11-enoyl-sn-glycerol 3-phosphate  (cytosol)
   Genes: 6666666_58915_peg_1152 or 6666666_58915_peg_321

107. CDP-diacylglycerol synthetase (n-C18:1), EC 2.7.7.41
   CTP + H+ + 1,2-dioctadec-11-enoyl-sn-glycerol 3-phosphate => CDP-1,2-dioctadec-11-enoylglycerol + Diphosphate  (cytosol)
   Genes: 6666666_58915_peg_435

108. Glycerophosphodiester Phosphodiesterase (Glycerophosphocholine), EC 3.1.4.2, 3.1.4.46
   Sn-Glycero-3-phosphocholine + H2O => Choline + Glycerol 3-phosphate + H+  (cytosol)
   Genes: 6666666_58915_peg_1640

Genes: 6666666_58915_peg_1422, 6666666_58915_peg_1152, 6666666_58915_peg_321, 6666666_58915_peg_435, 6666666_58915_peg_1151, 6666666_58915_peg_502, 6666666_58915_peg_308, 6666666_58915_peg_1640

Subsystem: Glycerophospholipid metabolism